# De Novo Triacylglycerol Biosynthesis TG(10:0/i-19:0/a-15:0) (SMP0158975)

Organism: Bos taurus
Category: Metabolite Pathway / Metabolic
Propagated by homology from SMP0032278

## Summary
A triglyceride (TG, triacylglycerol, TAG, or triacylglyceride) is an ester derived from glycerol and three fatty acids. Triglycerides are the main constituents of body fat in humans and other animals, as well as vegetable fat. They are also present in the blood to enable the bidirectional transference of adipose fat and blood glucose from the liver, and are a major component of human skin oils. (Wikipedia) De novo biosynthesis of triglycerides is also known as the phosphatidic acid pathway, and it is mainly associated with the liver and adipose tissue. All membrane-localized enzymes are coloured dark green in the image. First, dihydroxyacetone phosphate (or glycerone phosphate) from glycolysis is used by the cytosolic enzyme glycerol-3-phosphate dehydrogenase [NAD(+)] to synthesize sn-glycerol 3-phosphate. Second, the mitochondrial outer membrane enzyme glycerol-3-phosphate acyltransferase esterifies an acyl-group to the sn-1 position of sn-glycerol 3-phosphate to form 1-acyl-sn-glycerol 3-phosphate (lysophosphatidic acid or LPA). The next three steps are localized to the endoplasmic reticulum membrane. The enzyme 1-acyl-sn-glycerol-3-phosphate acyltransferase converts LPA into phosphatidic acid (1,2-diacyl-sn-glycerol 3-phosphate) by esterifying an acyl-group to the sn-2 position of the glycerol backbone. Next, magnesium-dependent phosphatidate phosphatase catalyzes the conversion of phosphatidic acid into diacylglycerol. Last, the enzyme diacylglycerol O-acyltransferase synthesizes triacylglycerol from diacylglycerol and a fatty acyl-CoA.

## Proteins
Glycerol-3-phosphate dehydrogenase [NAD(+)], cytoplasmic (GPD1, Q5EA88)

## Metabolites
Anteisopentadecanoyl-CoA; Coenzyme A; Decanoyl-CoA; DG(10:0/i-19:0/0:0); Dihydroxyacetone phosphate; Glycerol 3-phosphate; Hydrogen Ion; Isononadecanoyl-CoA; LysoPA(10:0/0:0); NAD; NADH; PA(10:0/i-19:0); Phosphate; TG(10:0/i-19:0/a-15:0); Water

## Reactions among these elements
1. Dihydroxyacetone phosphate + NADH => Glycerol 3-phosphate + NAD; enzyme: Glycerol-3-phosphate dehydrogenase [NAD(+)], cytoplasmic (GPD1)
2. Decanoyl-CoA + Glycerol 3-phosphate => Coenzyme A + LysoPA(10:0/0:0); enzyme: Glycerol-3-phosphate acyltransferase (GNPAT), glycerol-3-phosphate acyltransferase
3. LysoPA(10:0/0:0) + Isononadecanoyl-CoA => Coenzyme A + PA(10:0/i-19:0); enzyme: 1-Acyl-sn-glycerol-3-phosphate acyltransferase (AGPAT1)
4. PA(10:0/i-19:0) + Water => DG(10:0/i-19:0/0:0) + Phosphate; enzyme: Phosphatidate phosphatase
5. DG(10:0/i-19:0/0:0) + Anteisopentadecanoyl-CoA => TG(10:0/i-19:0/a-15:0) + Coenzyme A; enzyme: Diacylglycerol O-acyltransferase

## References
PMID 16305752, PMID 16276094, PMID 11860120, PMID 19393038, PMID 11827942, PMID 12077321